AGORA2 Escherichia coli P0304777 11: Lysine metabolism
Organism: Escherichia coli P0304777 11
15 reactions and 11 genes.

- L-Aspartate 4-semialdehyde + Pyruvate <-> 4-hydroxy-tetrahydrodipicolinate + Water + proton in the cytosol. 4-hydroxy-tetrahydrodipicolinate synthase, encoded by 1116172.3.2946.peg.
- 4-hydroxy-tetrahydrodipicolinate + proton + Nicotinamide adenine dinucleotide - reduced <-> Water + Nicotinamide adenine dinucleotide + 2,3,4,5-Tetrahydrodipicolinate in the cytosol. 4-hydroxy-tetrahydrodipicolinate reductase, encoded by 1116172.3.415.peg.
- Water + Succinyl-CoA + 2,3,4,5-Tetrahydrodipicolinate -> Coenzyme A + N-Succinyl-2-L-amino-6-oxoheptanedioate in the cytosol. tetrahydrodipicolinate succinylase (EC 2.3.1.117), encoded by 1116172.3.564.peg. MetaNetX MNXR5036.
- 2-Oxoglutarate + N-Succinyl-LL-2,6-diaminoheptanedioate <-> L-glutamate + N-Succinyl-2-L-amino-6-oxoheptanedioate in the cytosol. succinyldiaminopimelate transaminase (EC 2.6.1.17), encoded by 1116172.3.3945_8.peg. MetaNetX MNXR32377.
- 5-Aminopentanoate + 2-Oxoglutarate <-> L-glutamate + 5-Oxopentanoate in the cytosol. 5-aminopentanoate:2-oxoglutarate aminotransferase (EC 2.6.1.48), no gene assigned. MetaNetX MNXR30727.
- Water + Nicotinamide adenine dinucleotide + 5-Oxopentanoate <-> Glutarate + 2 proton + Nicotinamide adenine dinucleotide - reduced in the cytosol. glutarate-semialdehyde:NAD+ oxidoreductase (EC 1.2.1.20), no gene assigned. MetaNetX MNXR4009.
- ATP + Coenzyme A + Glutarate -> ADP + glutaryl-CoA(5-) + hydrogenphosphate in the cytosol. glutaryl-CoA synthetase (EC 6.2.1.6), no gene assigned.
- Water + N6-Acetyl-LL-2,6-diaminoheptanedioate <-> LL-2,6-Diaminoheptanedioate + Acetate in the cytosol. N-acetyl-L,L-diaminopimelate deacetylase (EC 3.5.1.47), encoded by 1116172.3.4487_17.peg. MetaNetX MNXR6536.
- LL-2,6-Diaminoheptanedioate <-> meso-2,6-Diaminoheptanedioate in the cytosol. diaminopimelate epimerase (EC 5.1.1.7), encoded by ECP030477711_RS22555. MetaNetX MNXR1432.
- meso-2,6-Diaminoheptanedioate + proton -> Carbon dioxide + L-lysine in the cytosol. diaminopimelate decarboxylase (EC 4.1.1.20), encoded by 1116172.3.2640_21.peg. MetaNetX MNXR1430.
- L-lysine <-> (3S)-3,6-Diaminohexanoate in the cytosol. Lysine 2,3-aminomutase (EC 5.4.3.2), encoded by ECP030477711_RS24395. MetaNetX MNXR3345.
- proton + L-lysine -> 1,5-Diaminopentane + Carbon dioxide in the cytosol. lysine decarboxylase (EC 4.1.1.18), encoded by ECP030477711_RS24300 or ECP030477711_RS02855. MetaNetX MNXR3346.
- 1,5-Diaminopentane + 2-Oxoglutarate -> L-glutamate + Water + proton + Piperideine in the cytosol. Cadaverine aminotranferase, no gene assigned.
- 2 Water + Nicotinamide adenine dinucleotide + Piperideine -> 5-Aminopentanoate + proton + Nicotinamide adenine dinucleotide - reduced in the cytosol. Piperideine dehydrogenase (EC 1.5.1), no gene assigned.
- Water + N-Succinyl-LL-2,6-diaminoheptanedioate -> LL-2,6-Diaminoheptanedioate + Succinate in the cytosol. succinyl-diaminopimelate desuccinylase (EC 3.5.1.18), encoded by 1116172.3.2937.peg. MetaNetX MNXR4792.